A KEGG organism pathway
Organism: Malacoplasma iowae (Prokaryotes > Bacteria > Mycoplasmatota > Malacoplasma)
The steps and any description are KEGG's general ones. This genome's genes are matched to them by orthology.

Reaction sequence 1
Step 1: Glycerone phosphate <=> D-Glyceraldehyde 3-phosphate. D-Glyceraldehyde 3-phosphate <=> Glycerone phosphate (R01015, EC 5.3.1.1). Catalysed by triosephosphate isomerase (TIM): EER00_03555, tpiA (EER00_04280).
Step 2: D-Glyceraldehyde 3-phosphate <=> 3-Phospho-D-glyceroyl phosphate. D-Glyceraldehyde 3-phosphate + Orthophosphate + NAD+ <=> 3-Phospho-D-glyceroyl phosphate + NADH + H+ (R01061, EC 1.2.1.12). Catalysed by glyceraldehyde 3-phosphate dehydrogenase (phosphorylating): gap (EER00_03945).
Step 3: 3-Phospho-D-glyceroyl phosphate <=> 3-Phospho-D-glycerate. ATP + 3-Phospho-D-glycerate <=> ADP + 3-Phospho-D-glyceroyl phosphate (R01512, EC 2.7.2.3). Catalysed by phosphoglycerate kinase: EER00_03950.
Step 4: 3-Phospho-D-glycerate <=> 2-Phospho-D-glycerate. 2-Phospho-D-glycerate <=> 3-Phospho-D-glycerate (R01518, EC 5.4.2.12). Catalysed by 2,3-bisphosphoglycerate-independent phosphoglycerate mutase: EER00_03550, gpmI (EER00_04285).
Step 5: 2-Phospho-D-glycerate <=> Phosphoenolpyruvate. 2-Phospho-D-glycerate <=> Phosphoenolpyruvate + H2O (R00658, EC 4.2.1.11). Catalysed by enolase 1/2/3: eno (EER00_04290).
Step 6: Phosphoenolpyruvate => Pyruvate. ATP + Pyruvate <=> ADP + Phosphoenolpyruvate (R00200, EC 2.7.1.40). Catalysed by pyruvate kinase: pyk (EER00_02905).

Reaction sequence 2 (genes listed for only part of it)
Step 1: D-Fructose 6-phosphate + D-Glyceraldehyde 3-phosphate <=> D-Erythrose 4-phosphate + D-Xylulose 5-phosphate (R01067, EC 2.2.1.1). Catalysed by transketolase: tkt (EER00_01240).
Step 2: D-Erythrose 4-phosphate + D-Fructose 6-phosphate <=> Sedoheptulose 7-phosphate + D-Glyceraldehyde 3-phosphate. Reaction R08575. No gene is listed for this step.
Step 3: Sedoheptulose 7-phosphate + D-Glyceraldehyde 3-phosphate <=> D-Ribose 5-phosphate + D-Xylulose 5-phosphate (R01641, EC 2.2.1.1). Catalysed by transketolase: tkt.
Step 4: D-Xylulose 5-phosphate <=> D-Ribulose 5-phosphate. D-Ribulose 5-phosphate <=> D-Xylulose 5-phosphate (R01529, EC 5.1.3.1). Catalysed by ribulose-phosphate 3-epimerase: EER00_00240, EER00_03885.
Step 5: D-Ribulose 5-phosphate <=> D-Ribose 5-phosphate. D-Ribose 5-phosphate <=> D-Ribulose 5-phosphate (R01056, EC 5.3.1.6). Catalysed by ribose 5-phosphate isomerase B: EER00_04990.

Reaction sequence 3 (genes listed for only part of it)
Step 1: D-Ribulose 5-phosphate + Formaldehyde <=> D-arabino-Hex-3-ulose 6-phosphate. Reaction R05338. No gene is listed for this step.
Step 2: D-arabino-Hex-3-ulose 6-phosphate <=> D-Fructose 6-phosphate. Reaction R05339. No gene is listed for this step.
Step 3: D-Fructose 6-phosphate <=> D-Fructose 1,6-bisphosphate. ATP + D-Fructose 6-phosphate <=> ADP + D-Fructose 1,6-bisphosphate (R00756, EC 2.7.1.11). Catalysed by 6-phosphofructokinase 1: EER00_04905.
Step 4: D-Fructose 1,6-bisphosphate <=> D-Glyceraldehyde 3-phosphate. D-Fructose 1,6-bisphosphate <=> Glycerone phosphate + D-Glyceraldehyde 3-phosphate (R01068, EC 4.1.2.13). Catalysed by fructose-bisphosphate aldolase, class II: fba (EER00_03430).

Further reactions
  L-Methionine => S-Adenosyl-L-methionine. Orthophosphate + Diphosphate + S-Adenosyl-L-methionine <=> ATP + L-Methionine + H2O (R00177, EC 2.5.1.6). Catalysed by S-adenosylmethionine synthetase: metK (EER00_03210).
  S-Adenosyl-L-homocysteine => S-Ribosyl-L-homocysteine. S-Adenosyl-L-homocysteine + H2O <=> S-Ribosyl-L-homocysteine + Adenine (R00194, EC 3.2.2.9). Catalysed by adenosylhomocysteine nucleosidase: mtnN (EER00_00560).
  Carbamoyl phosphate + L-Ornithine => L-Citrulline. Carbamoyl phosphate + L-Ornithine <=> Orthophosphate + L-Citrulline (R01398, EC 2.1.3.3). Catalysed by ornithine carbamoyltransferase: argF (EER00_03345).
  (S)-1-Pyrroline-5-carboxylate => L-Proline. L-Proline + NADP+ <=> (S)-1-Pyrroline-5-carboxylate + NADPH + H+ (R01251, EC 1.5.1.2). Catalysed by pyrroline-5-carboxylate reductase: proC (EER00_04815).
  L-Histidinol phosphate => L-Histidinol. L-Histidinol phosphate + H2O <=> L-Histidinol + Orthophosphate (R03013, EC 3.1.3.15). Catalysed by histidinol-phosphatase (PHP family): EER00_01435.
  L-Aspartate => L-Asparagine. ATP + L-Aspartate + Ammonia <=> AMP + Diphosphate + L-Asparagine (R00483, EC 6.3.1.1). Catalysed by aspartate--ammonia ligase: asnA (EER00_02240).
  (S)-1-Pyrroline-5-carboxylate => L-Proline. L-Proline + NAD+ <=> (S)-1-Pyrroline-5-carboxylate + NADH + H+ (R01248, EC 1.5.1.2). Catalysed by pyrroline-5-carboxylate reductase: proC.

This pathway is Biosynthesis of amino acids - Malacoplasma iowae.
KEGG pathway miw01230
Class: Pathway map

Modules complete in this genome
  Glycolysis, core module involving three-carbon compounds (M00002)
